One subsystem of A. niger genome-scale model (spabinger/memosys), a genome-scale metabolic model of Saccharomyces cerevisiae: 4 reactions.

reaction | equation | compartment | EC | gene rule | PMID
Argininosuccinate synthase | L-Aspartate + ATP + L-Citrulline <=> AMP + Argininosuccinate + Pyrophosphate | mitochondrion | 6.3.4.5 | - | -
Argininosuccinate lyase | Argininosuccinate <=> L-Arginine + Fumarate | mitochondrion | 4.3.2.1 | - | -
Arginase | L-Arginine + Water => L-Ornithine + Urea | mitochondrion | 3.5.3.1 | - | -
Ornithine carbamoyltransferase (argB) | Carbamoyl phosphate + L-Ornithine => L-Citrulline + Orthophosphate | mitochondrion | 2.1.3.3 | - | -

Subsystem: Urea cycle